Alanine and Aspartate Metabolism in an organism or community that the file does not name
Subsystem of ModelinRefCondition_4r5au (SystemsBioinformatics/cbmpy), a genome-scale metabolic model of an organism or community that the file does not name. It holds 6 reactions.
The model file names no subsystems; reactions are grouped by the subsystem or pathway that their identifiers have in BiGG, VMH, KEGG or MetaCyc, so a group may be only a fragment of its pathway.

1. alanine racemase (ALAR), EC 5.1.1.1
   L-Alanine ⇌ D-Alanine  (cytosol)

2. aspartate-semialdehyde dehydrogenase, irreversible (ASADi)
   H+ + NADPH + 4-Phospho-L-aspartate → NADP+ + Phosphate + L-Aspartate 4-semialdehyde  (cytosol)

3. L-asparaginase (ASNN), EC 3.5.1.1, 3.5.1.38, 3.5.5.4
   H2O + L-Asparagine → L-Aspartate + Ammonium  (cytosol)

4. aspartate transaminase (ASPTA), EC 2.6.1.1
   2-Oxoglutarate + L-Aspartate ⇌ L-Glutamate + Oxaloacetate  (cytosol)

5. L-aspartate oxidase (ASPO1), EC 1.4.3.16, 1.4.3.2
   L-Aspartate + H2O + O2 → Ammonium + Oxaloacetate + Hydrogen peroxide  (cytosol)

6. asparagine synthase (glutamine-hydrolysing) (ASNS1), EC 6.3.5.4
   ATP + H2O + L-Glutamine + L-Aspartate → H+ + Diphosphate + L-Glutamate + AMP + L-Asparagine  (cytosol)